Cardiolipin Biosynthesis CL(10:0/16:0/19:0/19:0) (SMP0178202)

Organism: Homo sapiens
Category: Metabolite Pathway / Metabolic

Description:
Cardiolipin (CL) is an important component of the inner mitochondrial membrane where it constitutes about 20% of the total lipid composition. It is essential for the optimal function of numerous enzymes that are involved in mitochondrial energy metabolism (Wikipedia). Cardiolipin biosynthesis occurs mainly in the mitochondria, but there also exists an alternative synthesis route for CDP-diacylglycerol that takes place in the endoplasmic reticulum. This second route may supplement this pathway. All membrane-localized enzymes are coloured dark green in the image. First, dihydroxyacetone phosphate (or glycerone phosphate) from glycolysis is used by the cytosolic enzyme glycerol-3-phosphate dehydrogenase [NAD(+)] to synthesize sn-glycerol 3-phosphate. Second, the mitochondrial outer membrane enzyme glycerol-3-phosphate acyltransferase esterifies an acyl-group to the sn-1 position of sn-glycerol 3-phosphate to form 1-acyl-sn-glycerol 3-phosphate (lysophosphatidic acid or LPA). Third, the enzyme 1-acyl-sn-glycerol-3-phosphate acyltransferase converts LPA into phosphatidic acid (PA or 1,2-diacyl-sn-glycerol 3-phosphate) by esterifying an acyl-group to the sn-2 position of the glycerol backbone. PA is then transferred to the inner mitochondrial membrane to continue cardiolipin synthesis. Fourth, magnesium-dependent phosphatidate cytidylyltransferase catalyzes the conversion of PA into CDP-diacylglycerol. Fifth, CDP-diacylglycerol--glycerol-3-phosphate 3-phosphatidyltransferase synthesizes phosphatidylglycerophosphate (PGP). Sixth, phosphatidylglycerophosphatase and protein-tyrosine phosphatase dephosphorylates PGP to form phosphatidylglycerol (PG). Last, cardiolipin synthase catalyzes the synthesis of cardiolipin by transferring a phosphatidyl group from a second CDP-diacylglycerol to PG. It requires a divalent metal cation cofactor.

References:
PMID 16678169, PMID 21173190, PMID 22409430, PMID 16460752, PMID 24549054, PMID 7772607, PMID 14702039, PMID 17974005